alpha-Linolenic acid metabolism in Bacillus subtilis (strain BSn5)
Subsystem of Path2Models BMID000000140379, a genome-scale metabolic model of Bacillus subtilis (strain BSn5). It holds 10 reactions and 10 genes.
The model assigns no subsystems; reactions are grouped by the KEGG pathway of their KEGG reaction, so a group may be only a fragment of its pathway. Arrows are two-way because the pipeline did not curate directions.

1. R07899, EC 2.3.1.16
   CoA + OPC4-3-ketoacyl-CoA ⇌ acetyl-CoA(4-) + jasmonoyl-CoA  (intracellular)
   Genes: BSn5_07315
   KEGG R07899

2. R07902, EC 3.1.2.20, 3.2.1.-
   H2O + jasmonoyl-CoA ⇌ H(+) + CoA + (+)-7-iso-jasmonate  (intracellular)
   Genes: MetaCyc_GHCY_70_MONOMER or MetaCyc_GHCY_3790_MONOMER
   KEGG R07902

3. R07895, EC 2.3.1.16
   CoA + OPC6-3-ketoacyl-CoA ⇌ acetyl-CoA(4-) + OPC4-CoA  (intracellular)
   Genes: BSn5_07315
   KEGG R07895

4. R07891, EC 2.3.1.16
   CoA + OPC8-3-ketoacyl-CoA ⇌ acetyl-CoA(4-) + OPC6-CoA  (intracellular)
   Genes: BSn5_07315
   KEGG R07891

5. R07897, EC 4.2.1.17, 4.2.1.74
   H2O + OPC4-trans-2-enoyl-CoA ⇌ OPC4-3-hydroxyacyl-CoA  (intracellular)
   Genes: MetaCyc_GHCY_1487_MONOMER or MetaCyc_GHCY_91_MONOMER or MetaCyc_GHCY_1013_MONOMER or MetaCyc_GHCY_3444_MONOMER
   KEGG R07897

6. R07898, EC 1.1.1.211, 1.1.1.35
   H(+) + NADH(2-) + OPC4-3-ketoacyl-CoA ⇌ OPC4-3-hydroxyacyl-CoA + NAD(+)  (intracellular)
   Genes: MetaCyc_GHCY_521_MONOMER or MetaCyc_GHCY_3242_MONOMER or MetaCyc_GHCY_3891_MONOMER
   KEGG R07898

7. R07890, EC 1.1.1.211, 1.1.1.35
   H(+) + NADH(2-) + OPC8-3-ketoacyl-CoA ⇌ OPC8-3-hydroxyacyl-CoA + NAD(+)  (intracellular)
   Genes: MetaCyc_GHCY_521_MONOMER or MetaCyc_GHCY_3242_MONOMER or MetaCyc_GHCY_3891_MONOMER
   KEGG R07890

8. R07889, EC 4.2.1.17, 4.2.1.74
   H2O + OPC8-trans-2-enoyl-CoA ⇌ OPC8-3-hydroxyacyl-CoA  (intracellular)
   Genes: MetaCyc_GHCY_1487_MONOMER or MetaCyc_GHCY_91_MONOMER or MetaCyc_GHCY_1013_MONOMER or MetaCyc_GHCY_3444_MONOMER
   KEGG R07889

9. R07894, EC 1.1.1.211, 1.1.1.35
   H(+) + NADH(2-) + OPC6-3-ketoacyl-CoA ⇌ OPC6-3-hydroxyacyl-CoA + NAD(+)  (intracellular)
   Genes: MetaCyc_GHCY_521_MONOMER or MetaCyc_GHCY_3242_MONOMER or MetaCyc_GHCY_3891_MONOMER
   KEGG R07894

10. R07893, EC 4.2.1.17, 4.2.1.74
   H2O + OPC6-trans-2-enoyl-CoA ⇌ OPC6-3-hydroxyacyl-CoA  (intracellular)
   Genes: MetaCyc_GHCY_1487_MONOMER or MetaCyc_GHCY_91_MONOMER or MetaCyc_GHCY_1013_MONOMER or MetaCyc_GHCY_3444_MONOMER
   KEGG R07893